Cysteine Metabolism in an organism or community that the file does not name
Subsystem of ST32115_grampos_2022gapclosed (jeremymchacon/comets_protocols), a genome-scale metabolic model of an organism or community that the file does not name. It holds 9 reactions and 19 genes.
The model file names no subsystems; reactions are grouped by the subsystem or pathway that their identifiers have in BiGG, VMH, KEGG or MetaCyc, so a group may be only a fragment of its pathway.

1. Alanyl aminopeptidase (cys-gly) (AMPTASECG), EC 3.4.13.18
   Cys-Gly + H2O => L-Cysteine + Glycine  (cytosol)
   Genes: G_ST2845486932 or ST2845487343 or ST2845487368

2. Cysteine Desulfhydrase (CYSDS), EC 4.4.1.8
   L-Cysteine + H2O => Hydrogen sulfide + Ammonium + Pyruvate  (cytosol)
   Genes: ST2845482598

3. Cysteine synthase (CYSS), EC 2.5.1.65
   O-Acetyl-L-serine + Hydrogen sulfide => Acetate + L-Cysteine + H+  (cytosol)
   Genes: G_ST2845481665 or ST2845485353 or ST2845488322

4. Cysteine transaminase (CYSTA), EC 2.6.1.3
   2-Oxoglutarate + L-Cysteine <=> L-Glutamate + Mercaptopyruvate  (cytosol)
   Genes: ST2845483687

5. Sulfate adenyltransferase (SADT2), EC 2.7.7.4
   ATP + GTP + H2O + Sulfate => Adenosine 5'-phosphosulfate + GDP + Phosphate + Diphosphate  (cytosol)
   Genes: G_ST2845483266 or (G_ST2845484660 and ST2845484661)

6. Adenylyl-sulfate kinase (ADSK), EC 2.7.1.25
   Adenosine 5'-phosphosulfate + ATP => ADP + H+ + 3'-Phosphoadenylyl sulfate  (cytosol)
   Genes: G_ST2845484662 or ST2845486288 or (G_ST2845484660 and ST2845484661)

7. Phosphoadenylyl-sulfate reductase (thioredoxin) (PAPSR), EC 1.8.4.8
   3'-Phosphoadenylyl sulfate + Reduced thioredoxin => 2 H+ + Adenosine 3',5'-bisphosphate + Sulfite + Oxidized thioredoxin  (cytosol)
   Genes: G_ST2845482628 or ST2845484663 or ST2845485314 or ST2845485336

8. 3',5'-bisphosphate nucleotidase (BPNT), EC 3.1.3.7
   H2O + Adenosine 3',5'-bisphosphate => AMP + Phosphate  (cytosol)
   Genes: ST2845489186

9. Serine O-acetyltransferase (SERAT), EC 2.3.1.30
   Acetyl-CoA + L-Serine <=> O-Acetyl-L-serine + Coenzyme A  (cytosol)
   Genes: ST2845486741

Genes: G_ST2845484662, ST2845486288, G_ST2845484660, ST2845484661, G_ST2845486932, ST2845487343, ST2845487368, ST2845489186, ST2845482598, G_ST2845481665, ST2845485353, ST2845488322, ST2845483687, G_ST2845482628, ST2845484663, ST2845485314, ST2845485336, G_ST2845483266, ST2845486741